One subsystem of Path2Models BMID000000142017, a genome-scale metabolic model of Clostridium kluyveri (strain ATCC 8527 / DSM 555 / NCIMB 10680): 1 reaction and 5 genes.
The model assigns no subsystems; reactions are grouped by the KEGG pathway of their KEGG reaction, so a group may be only a fragment of its pathway. Arrows are two-way because the pipeline did not curate directions.

- 2,4-Diamino-6-nitrotoluene <=> 2,4-Diamino-6-hydroxylaminotoluene in the intracellular. R08034 (EC 1.12.7.2, 1.12.99.6, 1.2.7.1, 1.2.7.4, 1.2.99.2, 2.1.1.245), encoded by CKL_2996 or CKL_2997 or CKL_2998 or CKL_2999 or CKL_2148. KEGG R08034.

Subsystem: Nitrotoluene degradation